Tyrosine metabolism - Paenibacillus sp. PK1-4R
KEGG pathway papk00350
Organism: Paenibacillus sp. PK1-4R
Projected from a reference pathway through KEGG orthologs, so not all of it need apply to this organism.
Only part of this genome's gene assignments is listed here.
Class: Metabolism > Amino acid metabolism

[Reactions]
L-Tyrosine <=> 3-(4-Hydroxyphenyl)pyruvate. L-Tyrosine + 2-Oxoglutarate <=> 3-(4-Hydroxyphenyl)pyruvate + L-Glutamate (R00734, EC 2.6.1.9). Catalysed by histidinol-phosphate aminotransferase: hisC (QNO02_18905).
